Nitrogen metabolism in an organism or community that the file does not name
Subsystem of P1_B4 (Mvgnu/glyclact), a genome-scale metabolic model of an organism or community that the file does not name. It holds 16 reactions and 12 genes.
The model file names no subsystems; reactions are grouped by the subsystem or pathway that their identifiers have in BiGG, VMH, KEGG or MetaCyc, so a group may be only a fragment of its pathway.

1. Agmatine deaminase (AGMDA), EC 3.5.3.12
   Agmatine + H2O → N-Carbamoylputrescine + Ammonium  (cytosol)
   Genes: PKLBCIOL_04580 or PKLBCIOL_04587

2. N-carbamoylputrescine amidohydrolase (CBPAH)
   N-Carbamoylputrescine + 2 H2O + H+ → Bicarbonate + Ammonium + Putrescine  (cytosol)

3. Cyanate aminohydrolase (CYNTAH), EC 4.2.1.104
   Cyanate + 3 H+ + Bicarbonate → 2 CO2 + Ammonium  (cytosol)
   Genes: PKLBCIOL_06029

4. Urea carboxylase (UREASE), EC 6.3.4.6
   ATP + Bicarbonate + Urea ⇌ ADP + Allophanate + H+ + Phosphate  (cytosol)
   Genes: PKLBCIOL_04203

5. Allophanate hydrolase (ALPHNH), EC 3.5.1.54
   Allophanate + H2O + 3 H+ → 2 CO2 + 2 Ammonium  (cytosol)
   Genes: PKLBCIOL_04203 and PKLBCIOL_04204

6. Allantoinase (ALLTN), EC 3.5.2.5
   Allantoin + H2O → Allantoate + H+  (cytosol)
   Genes: PKLBCIOL_04582

7. Carbamate kinase (CBMKr), EC 2.7.2.2
   ATP + CO2 + Ammonium ⇌ ADP + Carbamoyl phosphate + 2 H+  (cytosol)
   Genes: PKLBCIOL_05375

8. NADH:flavorubredoxin oxidoreductase (NHFRBO), EC 1.7.1.14
   H+ + Nicotinamide adenine dinucleotide - reduced + 2 Nitric oxide → H2O + Nitrous oxide + Nicotinamide adenine dinucleotide  (cytosol)
   Genes: PKLBCIOL_03597

9. Nitrous oxide reductase (nadh) (N2OR), EC 1.7.99.6
   H+ + Nitrous oxide + Nicotinamide adenine dinucleotide - reduced → H2O + Nitrogen + Nicotinamide adenine dinucleotide  (cytosol)
   Genes: PKLBCIOL_04531

10. Nitrate reductase (Ubiquinol-8) (NO3R1bpp)
   Nitrate [periplasm] + Ubiquinol-8 [cytosol] → H2O [periplasm] + Nitrite [periplasm] + Ubiquinone-8 [cytosol]

11. Nitric oxide dioxygenase (NODOx), EC 1.14.12.17
   Nicotinamide adenine dinucleotide - reduced + 2 Nitric oxide + 2 O2 → H+ + Nicotinamide adenine dinucleotide + 2 Nitrate  (cytosol)
   Genes: PKLBCIOL_03995

12. Nitric oxide dioxygenase (NODOy), EC 1.14.12.17
   Nicotinamide adenine dinucleotide phosphate - reduced + 2 Nitric oxide + 2 O2 → H+ + Nicotinamide adenine dinucleotide phosphate + 2 Nitrate  (cytosol)
   Genes: PKLBCIOL_03995

13. Nitrite Reductase (NADPH) (NTRIR2y), EC 1.7.1.4
   5 H+ + 3 Nicotinamide adenine dinucleotide phosphate - reduced + Nitrite → 2 H2O + 3 Nicotinamide adenine dinucleotide phosphate + Ammonium  (cytosol)
   Genes: PKLBCIOL_00091 and PKLBCIOL_00092

14. Nitrite reductase (NADH) (NTRIRx)
   4 H+ + 3 Nicotinamide adenine dinucleotide - reduced + Nitrite → H2O + 3 Nicotinamide adenine dinucleotide + Ammonium hydroxide  (cytosol)
   Genes: PKLBCIOL_00091 and PKLBCIOL_00092

15. Nitrite reductase (NADPH) (NTRIRy), EC 1.7.1.4
   4 H+ + 3 Nicotinamide adenine dinucleotide phosphate - reduced + Nitrite → H2O + 3 Nicotinamide adenine dinucleotide phosphate + Ammonium hydroxide  (cytosol)
   Genes: PKLBCIOL_00091 and PKLBCIOL_00092

16. Ureidoglycolate hydrolase (UGLYCH), EC 3.5.1.116, 3.5.3.19
   H2O + 2 H+ + (-)-Ureidoglycolate → CO2 + Glyoxylate + 2 Ammonium  (cytosol)